Glycolysis / gluconeogenesis in Saccharomyces cerevisiae S288C
Subsystem of The Consensus Genome-Scale Metabolic Model of Yeast (uditakankananonononono/weird-11-ai-evolved-biofactories), a genome-scale metabolic model of Saccharomyces cerevisiae S288C. It holds 34 reactions and 45 genes.

1. mitochondrial alcohol dehydrogenase, EC 1.1.1.1
   acetaldehyde + H+ + NADH => ethanol + NAD  (mitochondrion)
   Genes: ADH4 or ADH3
   Evidence: PMID 12499363

2. aldehyde dehydrogenase (acetylaldehyde, NAD), EC 1.2.1.5
   acetaldehyde + H2O + NAD => acetate + 2 H+ + NADH  (mitochondrion)
   Genes: ALD4
   Evidence: PMID 15256563

3. D-fructose 1-phosphate D-glyceraldehyde-3-phosphate-lyase, EC 4.1.2.13
   D-fructose 1-phosphate <=> D-glyceraldehyde + dihydroxyacetone phosphate  (cytoplasm)
   Genes: FBA1

4. fructose-bisphosphate aldolase, EC 4.1.2.13
   D-fructose 1,6-bisphosphate <=> dihydroxyacetone phosphate + glyceraldehyde 3-phosphate  (cytoplasm)
   Genes: FBA1
   Evidence: PMID 8435847

5. sedoheptulose 1,7-bisphosphate D-glyceraldehyde-3-phosphate-lyase, EC 4.1.2.13
   sedoheptulose 1,7-bisphosphate <=> D-erythrose 4-phosphate + dihydroxyacetone phosphate  (cytoplasm)
   Genes: FBA1

6. triose-phosphate isomerase, EC 5.3.1.1
   dihydroxyacetone phosphate <=> glyceraldehyde 3-phosphate  (cytoplasm)
   Genes: TPI1
   Evidence: PMID 6759603

7. glyceraldehyde-3-phosphate dehydrogenase, EC 1.2.1.12
   glyceraldehyde 3-phosphate + NAD + phosphate <=> 1,3-bisphospho-D-glycerate + H+ + NADH  (cytoplasm)
   Genes: TDH3 or TDH1 or TDH2
   Evidence: PMID 3905788

8. diphosphoglyceromutase, EC 5.4.2.11
   1,3-bisphospho-D-glycerate <=> 2,3-bisphospho-D-glyceric acid + H+  (cytoplasm)
   Genes: GPM1
   Evidence: PMID 6313356

9. phosphoglycerate kinase, EC 2.7.2.3
   1,3-bisphospho-D-glycerate + ADP <=> 3-phosphonato-D-glycerate(3-) + ATP  (cytoplasm)
   Genes: PGK1
   Evidence: PMID 6347186

10. phosphoglycerate mutase, EC 5.4.2.11
   3-phosphonato-D-glycerate(3-) <=> 2-phospho-D-glyceric acid  (cytoplasm)
   Genes: YOR283W or GPM1
   Evidence: PMID 3033435

11. enolase, EC 4.2.1.11
   2-phospho-D-glyceric acid <=> H2O + phosphoenolpyruvate  (cytoplasm)
   Genes: ERR2 or ENO1 or ENO2 or ERR3 or ERR1
   Evidence: PMID 7520111

12. pyruvate kinase, EC 2.7.1.40
   ADP + H+ + phosphoenolpyruvate => ATP + pyruvate  (cytoplasm)
   Genes: CDC19 or PYK2
   Evidence: PMID 6185493

13. pyruvate decarboxylase, EC 4.1.1.-, 4.1.1.1, 4.1.1.43, 4.1.1.74
   H+ + pyruvate => acetaldehyde + CO2  (cytoplasm)
   Genes: PDC6 or PDC1 or PDC5

14. aldehyde dehydrogenase (acetaldehyde, NADP), EC 1.2.1.4
   acetaldehyde + H2O + NADP(+) => acetate + 2 H+ + NADPH  (cytoplasm)
   Genes: ALD6
   Evidence: PMID 15256563

15. pyruvate decarboxylase (acetoin-forming), EC 4.1.1.-, 4.1.1.1, 4.1.1.43, 4.1.1.74
   acetaldehyde + H+ + pyruvate => (R)-acetoin + CO2  (cytoplasm)
   Genes: PDC6 or PDC1 or PDC5
   Evidence: PMID 12902239

16. alcohol dehydrogenase, (acetaldehyde to ethanol), EC 1.1.1.1
   acetaldehyde + H+ + NADH => ethanol + NAD  (cytoplasm)
   Genes: ADH5 or ADH1
   Evidence: PMID 12499363

17. alcohol dehydrogenase (ethanol to acetaldehyde), EC 1.1.1.1
   ethanol + NAD => acetaldehyde + H+ + NADH  (cytoplasm)
   Genes: ADH2
   Evidence: PMID 12702265

18. acetaldehyde dehydrogenase, EC 1.2.1.3
   acetaldehyde + H2O + NAD => acetate + 2 H+ + NADH  (cytoplasm)
   Genes: HFD1 or ALD2 or ALD5 or ALD4
   Note: MetaNetX ID curated (PR #220) | KEGG ID curated (PR #220) | model.S(601,851) curated (PR #222)

19. hexokinase (D-fructose:ATP), EC 2.7.1.1
   ATP + D-fructose => ADP + D-fructose 6-phosphate + H+  (cytoplasm)
   Genes: NGK1 or HXK1 or HXK2

20. glucose-6-phosphate isomerase, EC 5.3.1.9
   D-glucose 6-phosphate <=> D-fructose 6-phosphate  (cytoplasm)
   Genes: PGI1
   Evidence: PMID 8435847
   Note: alternative MetaNetX ID MNXR130328 (PR #220)

21. phosphofructokinase, EC 2.7.1.11
   ATP + D-fructose 6-phosphate => ADP + D-fructose 1,6-bisphosphate + H+  (cytoplasm)
   Genes: PFK1 and PFK2
   Evidence: PMID 3007939

22. fructose-bisphosphatase, EC 3.1.3.11
   D-fructose 1,6-bisphosphate + H2O => D-fructose 6-phosphate + phosphate  (cytoplasm)
   Genes: FBP1
   Note: alternative MetaNetX ID MNXR144209 (PR #220)

23. hexokinase (D-glucose:ATP), EC 2.7.1.1, 2.7.1.2
   ATP + D-glucose => ADP + D-glucose 6-phosphate + H+  (cytoplasm)
   Genes: NGK1 or GLK1 or HXK1 or HXK2 or EMI2
   Evidence: PMID 6394965

24. hexokinase (D-mannose:ATP), EC 2.7.1.1
   ATP + D-mannose => ADP + D-mannose 6-phosphate + H+  (cytoplasm)
   Genes: NGK1 or HXK1 or HXK2

25. phosphoenolpyruvate carboxykinase, EC 4.1.1.49
   ATP + oxaloacetate => ADP + CO2 + phosphoenolpyruvate  (cytoplasm)
   Genes: PCK1

26. pyruvate dehydrogenase, EC 1.2.4.1, 1.8.1.4, 2.3.1.12
   CoA + NAD + pyruvate => acetyl-CoA + CO2 + NADH  (mitochondrion)
   Genes: PDB1 and PDA1 and LPD1 and PDX1 and LAT1
   Evidence: PMID 8433986

27. ATP:D-fructose 6-phosphotransferase, EC 2.7.1.1
   ATP + D-fructose => ADP + H+ + beta-D-Fructose 6-phosphate  (cytoplasm)
   Genes: NGK1
   Note: added after new annotation (PR #142)

28. ATP:beta-D-glucose 6-phosphotransferase, EC 2.7.1.1
   ATP + beta-D-Glucose => ADP + H+ + beta-D-Glucose 6-phosphate  (cytoplasm)
   Genes: NGK1
   Note: added after new annotation (PR #142)

29. alpha-D-Glucose 6-phosphate ketol-isomerase, EC 5.1.3.15
   alpha-D-Glucose 6-phosphate <=> beta-D-Glucose 6-phosphate  (cytoplasm)
   Genes: YMR099C
   Note: added after new annotation (PR #142)

30. ATP:alpha-D-glucose 6-phosphotransferase, EC 2.7.1.1
   ATP + alpha-D-Glucose => ADP + H+ + alpha-D-Glucose 6-phosphate  (cytoplasm)
   Genes: NGK1
   Note: added after new annotation (PR #142)

31. ATP:D-glucosamine 6-phosphotransferase, EC 2.7.1.1
   ATP + D-Glucosamine => ADP + alpha-D-glucosamine 6-phosphate + H+  (cytoplasm)
   Genes: NGK1
   Note: added after new annotation (PR #142)

32. ATP:D-fructose 6-phosphotransferase, EC 2.7.1.1
   ATP + beta-D-Fructose => ADP + H+ + beta-D-Fructose 6-phosphate  (cytoplasm)
   Genes: NGK1
   Note: added after new annotation (PR #142)

33. phosphofructokinase (s7p), EC 2.7.1.11
   ATP + sedoheptulose 7-phosphate => ADP + H+ + sedoheptulose 1,7-bisphosphate  (cytoplasm)
   Genes: PFK1 and PFK2

34. sedoheptulose bisphosphatase, EC 3.1.3.37
   H2O + sedoheptulose 1,7-bisphosphate => phosphate + sedoheptulose 7-phosphate  (cytoplasm)
   Genes: SHB17
   Evidence: PMID 21663798, 22672422
   Note: model.S(610,855) curated (PR #222)